Cardiolipin Biosynthesis CL(14:0/20:3(5Z,8Z,11Z)/20:4(5Z,8Z,11Z,14Z)/20:4(8Z,11Z,14Z,17Z)) (SMP0083332, PW084350)

Organism: Caenorhabditis elegans
Category: Metabolic

Summary
Cardiolipin (CL) is an important component of the inner mitochondrial membrane where it constitutes about 20% of the total lipid composition. It is essential for the optimal function of numerous enzymes that are involved in mitochondrial energy metabolism (Wikipedia). Cardiolipin biosynthesis occurs mainly in the mitochondria, but there also exists an alternative synthesis route for CDP-diacylglycerol that takes place in the endoplasmic reticulum. This second route may supplement this pathway. All membrane-localized enzymes are coloured dark green in the image. First, dihydroxyacetone phosphate (or glycerone phosphate) from glycolysis is used by the cytosolic enzyme glycerol-3-phosphate dehydrogenase [NAD(+)] to synthesize sn-glycerol 3-phosphate. Second, the mitochondrial outer membrane enzyme glycerol-3-phosphate acyltransferase esterifies an acyl-group to the sn-1 position of sn-glycerol 3-phosphate to form 1-acyl-sn-glycerol 3-phosphate (lysophosphatidic acid or LPA). Third, the enzyme 1-acyl-sn-glycerol-3-phosphate acyltransferase converts LPA into phosphatidic acid (PA or 1,2-diacyl-sn-glycerol 3-phosphate) by esterifying an acyl-group to the sn-2 position of the glycerol backbone. PA is then transferred to the inner mitochondrial membrane to continue cardiolipin synthesis. Fourth, magnesium-dependent phosphatidate cytidylyltransferase catalyzes the conversion of PA into CDP-diacylglycerol. Fifth, CDP-diacylglycerol--glycerol-3-phosphate 3-phosphatidyltransferase synthesizes phosphatidylglycerophosphate (PGP). Sixth, phosphatidylglycerophosphatase and protein-tyrosine phosphatase dephosphorylates PGP to form phosphatidylglycerol (PG). Last, cardiolipin synthase catalyzes the synthesis of cardiolipin by transferring a phosphatidyl group from a second CDP-diacylglycerol to PG.

Reactions
1. NADH + Dihydroxyacetone phosphate + Hydrogen Ion => NAD + Glycerol 3-phosphate; enzyme: Glycerol-3-phosphate dehydrogenase [NAD(+)], cytoplasmic (gpdh-2)
2. Tetradecanoyl-CoA + Glycerol 3-phosphate => Coenzyme A + LPA(14:0/0:0); enzyme: Probable glycerol-3-phosphate acyltransferase, mitochondrial (acl-6)
3. LPA(14:0/0:0) + Meadoyl-CoA => Coenzyme A + PA(14:0/20:3(5Z,8Z,11Z)); enzyme: Putative 1-acyl-sn-glycerol-3-phosphate acyltransferase acl-1 (acl-1)
4. Transport: PA(14:0/20:3(5Z,8Z,11Z)) [Mitochondrial Outer Membrane] => PA(14:0/20:3(5Z,8Z,11Z)) [Mitochondrial Inner Membrane]
5. PA(14:0/20:3(5Z,8Z,11Z)) + Cytidine triphosphate => CDP-DG(14:0/20:3(5Z,8Z,11Z)) + Pyrophosphate; enzyme: Phosphatidate cytidylyltransferase (cdgs-1); EC 2.7.7.41
6. CDP-DG(14:0/20:3(5Z,8Z,11Z)) + Glycerol 3-phosphate => Cytidine monophosphate + PGP(14:0/20:3(5Z,8Z,11Z)); enzyme: CDP-diacylglycerol--glycerol-3-phosphate 3-phosphatidyltransferase (pgs-1); EC 2.7.8.5
7. Water + PGP(14:0/20:3(5Z,8Z,11Z)) => PG(14:0/20:3(5Z,8Z,11Z)) + Phosphate; enzyme: Uncharacterized protein (F13D11.3)
8. PG(14:0/20:3(5Z,8Z,11Z)) + CDP-DG(20:4(5Z,8Z,11Z,14Z)/20:4(8Z,11Z,14Z,17Z)) => Cytidine monophosphate + CL(14:0/20:3(5Z,8Z,11Z)/20:4(5Z,8Z,11Z,14Z)/20:4(8Z,11Z,14Z,17Z)); enzyme: Probable cardiolipin synthase (CMP-forming) (crls-1)

Linked pathways
Glycolysis via Dihydroxyacetone phosphate

Proteins
Probable glycerol-3-phosphate dehydrogenase 2 (gpdh-2, P34517); Probable cardiolipin synthase (CMP-forming) (crls-1, O01916); Uncharacterized protein (F13D11.3, Q19388); CDP-diacylglycerol--glycerol-3-phosphate 3-phosphatidyltransferase (pgs-1, Q9BL79); Phosphatidate cytidylyltransferase (cdgs-1, P53439); Putative 1-acyl-sn-glycerol-3-phosphate acyltransferase acl-1 (acl-1, Q93841); Probable glycerol-3-phosphate acyltransferase, mitochondrial (acl-6, Q22949)

Metabolites
CDP-DG(14:0/20:3(5Z,8Z,11Z)); CDP-DG(20:4(5Z,8Z,11Z,14Z)/20:4(8Z,11Z,14Z,17Z)); CL(14:0/20:3(5Z,8Z,11Z)/20:4(5Z,8Z,11Z,14Z)/20:4(8Z,11Z,14Z,17Z)); Coenzyme A; Cytidine monophosphate; Cytidine triphosphate; Dihydroxyacetone phosphate; Glycerol 3-phosphate; Hydrogen Ion; LPA(14:0/0:0); Meadoyl-CoA; NAD; NADH; PA(14:0/20:3(5Z,8Z,11Z)); PG(14:0/20:3(5Z,8Z,11Z)); PGP(14:0/20:3(5Z,8Z,11Z)); Phosphate; Pyrophosphate; Tetradecanoyl-CoA; Water